AGORA2 Bacillus wiedmannii BAG6X1 1: Purine synthesis
Organism: Bacillus wiedmannii BAG6X1 1
11 reactions and 11 genes.

1. adenylsuccinate lyase, EC 4.3.2.2
   N6-(1,2-Dicarboxyethyl)-AMP ⇌ AMP + Fumarate  (cytosol)
   Genes: Bacillus_wiedmannii_BAG6X1_1__.RAST.CDS.5455

2. adenylosuccinate lyase, EC 4.3.2.2
   (S)-2-[5-Amino-1-(5-phospho-D-ribosyl)imidazole-4-carboxamido]succinate ⇌ 5-Amino-1-(5-Phospho-D-ribosyl)imidazole-4-carboxamide + Fumarate  (cytosol)
   Genes: Bacillus_wiedmannii_BAG6X1_1__.RAST.CDS.5455

3. Phosphoribosylaminoimidazolecarboxamide Formyltransferase, EC 2.1.2.3
   10-Formyltetrahydrofolate + 5-Amino-1-(5-Phospho-D-ribosyl)imidazole-4-carboxamide ⇌ 5-Formamido-1-(5-phospho-D-ribosyl)imidazole-4-carboxamide + 5,6,7,8-Tetrahydrofolate  (cytosol)
   Genes: 1053194.3.5379_12.peg

4. IMP Cyclohydrolase, EC 2.1.2.3, 3.5.4.10
   H2O + IMP ⇌ 5-Formamido-1-(5-phospho-D-ribosyl)imidazole-4-carboxamide  (cytosol)
   Genes: 1053194.3.5379_12.peg

5. Glutamine Phosphoribosyldiphosphate Amidotransferase, EC 2.4.2.14
   L-glutamine + H2O + 5-Phospho-alpha-D-ribose 1-diphosphate → L-glutamate + Diphosphate + 5-Phospho-beta-D-ribosylamine  (cytosol)
   Genes: 1053194.3.5382.peg

6. phosphoribosylglycinamide synthetase, EC 6.3.4.13
   ATP + Glycine + 5-Phospho-beta-D-ribosylamine → ADP + N1-(5-Phospho-D-ribosyl)glycinamide + H+ + phosphate  (cytosol)
   Genes: 1053194.3.5378.peg

7. phosphoribosylglycinamide formyltransferase, irreversible, EC 2.1.2.2
   10-Formyltetrahydrofolate + N1-(5-Phospho-D-ribosyl)glycinamide → N2-Formyl-N1-(5-phospho-D-ribosyl)glycinamide + H+ + 5,6,7,8-Tetrahydrofolate  (cytosol)
   Genes: 1053194.3.5380_3.peg

8. Phosphoribosylformylglycinamidine Synthase, EC 6.3.5.3
   ATP + N2-Formyl-N1-(5-phospho-D-ribosyl)glycinamide + L-glutamine + H2O → ADP + 2-(Formamido)-N1-(5-phospho-D-ribosyl)acetamidine + L-glutamate + H+ + phosphate  (cytosol)
   Genes: 1053194.3.5383_5.peg or 1053194.3.5384_6.peg or 1053194.3.5385_7.peg

9. phosphoribosylaminoimidazole synthase, EC 6.3.3.1
   ATP + 2-(Formamido)-N1-(5-phospho-D-ribosyl)acetamidine → ADP + 5-amino-1-(5-phospho-D-ribosyl)imidazole + 2 H+ + phosphate  (cytosol)
   Genes: 1053194.3.5381_8.peg

10. Phosphoribosylaminoimidazole carboxylase, EC 4.1.1.21
   5-amino-1-(5-phospho-D-ribosyl)imidazole + ATP + Bicarbonate → 5-amino-1-(5-phospho-D-ribosyl)imidazole-4-carboxylate + ADP + H+ + phosphate  (cytosol)
   Genes: 1053194.3.5388_9.peg

11. phosphoribosylaminoimidazolesuccinocarboxamide synthase, EC 6.3.2.6
   5-amino-1-(5-phospho-D-ribosyl)imidazole-4-carboxylate + L-aspartate + ATP → (S)-2-[5-Amino-1-(5-phospho-D-ribosyl)imidazole-4-carboxamido]succinate + ADP + H+ + phosphate  (cytosol)
   Genes: 1053194.3.5386_10.peg

Genes: Bacillus_wiedmannii_BAG6X1_1__.RAST.CDS.5455, 1053194.3.5379_12.peg, 1053194.3.5388_9.peg, 1053194.3.5380_3.peg, 1053194.3.5382.peg, 1053194.3.5378.peg, 1053194.3.5381_8.peg, 1053194.3.5386_10.peg, 1053194.3.5383_5.peg, 1053194.3.5384_6.peg, 1053194.3.5385_7.peg